One subsystem of agita_genomic (mishakula-group/Dechloromonas_agitata_GSM), a genome-scale metabolic model of an organism or community that the file does not name: 8 reactions and 1 gene.

reaction | equation | compartment | EC | gene rule | PMID
Acetamide amidohydrolase | H2O-c0 + Acetamide-c0 -> NH3-c0 + Acetate-c0 | cytosol | 3.5.1.4 | NZ_KI912532_1_766202_764763 | -
2-phenylacetamide amidohydrolase | H2O-c0 + H+-c0 + 2-Phenylacetamide-c0 -> NH3-c0 + PACT-c0 | cytosol | 3.5.1.4 | NZ_KI912532_1_766202_764763 | -
Indole-3-acetamide amidohydrolase | H2O-c0 + Indole-3-acetamide-c0 -> NH3-c0 + Indoleacetate-c0 | cytosol | 3.5.1.4 | NZ_KI912532_1_766202_764763 | -
4-Guanidinobutanamide amidohydrolase | H2O-c0 + 4-Guanidinobutanamide-c0 -> NH3-c0 + 4-Guanidinobutanoate-c0 | cytosol | 3.5.1.4 | NZ_KI912532_1_766202_764763 | -
R05551 | H2O-c0 + Acrylamide-c0 -> NH3-c0 + Acrylate-c0 | cytosol | 3.5.1.4 | NZ_KI912532_1_766202_764763 | -
Acylamide aminohydrolase | H2O-c0 + Benzamide -> NH3-c0 + Benzoate-c0 | cytosol | 3.5.1.4 | NZ_KI912532_1_766202_764763 | -
Monocarboxylic acid amide amidohydrolase | H2O-c0 + Monocarboxylic acid amide -> NH3-c0 + Carboxylic acid-c0 | cytosol | 3.5.1.4 | NZ_KI912532_1_766202_764763 | -
Nicotinamidase | H2O-c0 + Nicotinamide-c0 -> NH3-c0 + Niacin-c0 | cytosol | 3.5.1.4 | NZ_KI912532_1_766202_764763 | -

Subsystem: indole-3-acetate biosynthesis IV (bacteria)